Cardiolipin Biosynthesis CL(11:0/16:0/19:0/i-24:0) (SMP0610079)

Organism: Rattus norvegicus
Category: Metabolite Pathway / Metabolic
Propagated by homology from SMP0184722

Summary:
Cardiolipin (CL) is an important component of the inner mitochondrial membrane where it constitutes about 20% of the total lipid composition. It is essential for the optimal function of numerous enzymes that are involved in mitochondrial energy metabolism (Wikipedia). Cardiolipin biosynthesis occurs mainly in the mitochondria, but there also exists an alternative synthesis route for CDP-diacylglycerol that takes place in the endoplasmic reticulum. This second route may supplement this pathway. All membrane-localized enzymes are coloured dark green in the image. First, dihydroxyacetone phosphate (or glycerone phosphate) from glycolysis is used by the cytosolic enzyme glycerol-3-phosphate dehydrogenase [NAD(+)] to synthesize sn-glycerol 3-phosphate. Second, the mitochondrial outer membrane enzyme glycerol-3-phosphate acyltransferase esterifies an acyl-group to the sn-1 position of sn-glycerol 3-phosphate to form 1-acyl-sn-glycerol 3-phosphate (lysophosphatidic acid or LPA). Third, the enzyme 1-acyl-sn-glycerol-3-phosphate acyltransferase converts LPA into phosphatidic acid (PA or 1,2-diacyl-sn-glycerol 3-phosphate) by esterifying an acyl-group to the sn-2 position of the glycerol backbone. PA is then transferred to the inner mitochondrial membrane to continue cardiolipin synthesis. Fourth, magnesium-dependent phosphatidate cytidylyltransferase catalyzes the conversion of PA into CDP-diacylglycerol. Fifth, CDP-diacylglycerol--glycerol-3-phosphate 3-phosphatidyltransferase synthesizes phosphatidylglycerophosphate (PGP). Sixth, phosphatidylglycerophosphatase and protein-tyrosine phosphatase dephosphorylates PGP to form phosphatidylglycerol (PG). Last, cardiolipin synthase catalyzes the synthesis of cardiolipin by transferring a phosphatidyl group from a second CDP-diacylglycerol to PG. It requires a divalent metal cation cofactor.

References:
PMID 15057822, PMID 22673903, PMID 15489334, PMID 15632090